Folate metabolism in Bacillus cereus VD045
Subsystem of AGORA2 Bacillus cereus VD045, a genome-scale metabolic model of Bacillus cereus VD045, version 2.01. It holds 29 reactions and 43 genes.

reaction | equation | compartment | EC | gene rule | PMID
4-amino-4-deoxychorismate synthase | chorismate + L-glutamine -> 4-amino-4-deoxychorismate + L-glutamate | cytosol | 2.6.1.85 | 1053225.3.4867_22.peg or 1053225.3.4868_21.peg | -
4-aminobenzoate synthase | 4-amino-4-deoxychorismate -> 4-Aminobenzoate + H+ + Pyruvate | cytosol | 4.1.3.38 | 1053225.3.4869.peg | -
dihydropteroate synthase | 2-Amino-4-hydroxy-6-hydroxymethyl-7,8-dihydropteridine + 4-Aminobenzoate -> Dihydropteroate + H2O | cytosol | 2.5.1.15 | (WP_002164656.1 or IIE_RS24340) or WP_000664632.1 | -
dihydrofolate synthase | ATP + Dihydropteroate + L-glutamate -> ADP + 7,8-Dihydrofolate + H+ + phosphate | cytosol | 6.3.2.12 | 1053225.3.496_11_19.peg | -
dihydrofolate reductase | 7,8-Dihydrofolate + NADP+ <-> Folate + NADPH | cytosol | 1.5.1.3 | WP_000637205.1 or IIE_RS13855 or IIE_RS29325 | -
Dihydrofolate Reductase | 7,8-Dihydrofolate + H+ + NADPH <-> NADP+ + 5,6,7,8-Tetrahydrofolate | cytosol | 1.5.1.3 | 1053225.3.1853_12.peg or 1053225.3.2784_12.peg or 1053225.3.4870_16.peg | -
5-Formyltetrahydrofolate:L-glutamate N-formiminotransferase | 5-formyltetrahydrofolate(2-) + L-glutamate <-> H+ + N-Formyl-L-glutamate + 5,6,7,8-Tetrahydrofolate | cytosol | - | WP_000598804.1 or IIE_RS09005 or IIE_RS05865 | -
TetrahydrofolateL-glutamate gamma-ligase (ADP-forming) | ATP + L-glutamate + 5,6,7,8-Tetrahydrofolate -> ADP + H+ + phosphate + Tetrahydrofolyl-[Glu](2) | cytosol | 6.3.2.17 | 1053225.3.496_11_19.peg | -
Formate-Tetrahydrofolate Ligase | ATP + Formate + 5,6,7,8-Tetrahydrofolate -> 10-Formyltetrahydrofolate + ADP + phosphate | cytosol | 6.3.2.17 | WP_014482011.1 or IIE_RS14380 | -
Folylpolyglutamate Synthetase (10Fthf) | 10-Formyltetrahydrofolate + ATP + 4 L-glutamate -> 10-formyltetrahydrofolate-[Glu](5) + ADP + 3 H2O + H+ + phosphate | cytosol | 6.3.2.17 | IIE_RS02510 and IIE_RS02510 | -
Methenyltetrahydrofolate Cyclohydrolase | H2O + 5,10-Methenyltetrahydrofolate <-> 10-Formyltetrahydrofolate + H+ | cytosol | 3.5.4.9 | (WP_014482011.1 or IIE_RS14380) or (IIE_RS03895 and IIE_RS03895) | -
Glutamate formiminotransferase (EC 2.1.2.5) @ Glutamate formyltransferase | 5-Formiminotetrahydrofolate + L-glutamate <-> N-Formimidoyl-L-glutamate + H+ + 5,6,7,8-Tetrahydrofolate | cytosol | 2.1.2.5 | IIE_RS05865 or IIE_RS09005 or WP_000598804.1 | -
Glycine Cleavage System | Glycine + NAD+ + 5,6,7,8-Tetrahydrofolate -> CO2 + 5,10-Methylenetetrahydrofolate + NADH + Ammonium | cytosol | 2.1.2.10 | IIE_RS27750 or WP_000088589.1 | -
methylenetetrahydrofolate reductase NADPH2 | 5-Methyltetrahydrofolate + NADP+ <-> 2 H+ + 5,10-Methylenetetrahydrofolate + NADPH | cytosol | 1.5.1.20 | IIE_RS03520 | -
Methylenetetrahydrofolate Dehydrogenase (NADP) | 5,10-Methylenetetrahydrofolate + NADP+ <-> 5,10-Methenyltetrahydrofolate + NADPH | cytosol | 1.5.1.5 | IIE_RS03895 and IIE_RS03895 | -
aminomethyltransferase | 5-formyltetrahydrofolate(2-) + H+ <-> H2O + 5,10-Methenyltetrahydrofolate | cytosol | - | WP_000088589.1 or IIE_RS27750 | -
rxn03005 | N2-Formyl-N1-(5-phospho-D-ribosyl)glycinamide + 2 H+ + 5,6,7,8-Tetrahydrofolate <-> N1-(5-Phospho-D-ribosyl)glycinamide + H2O + 5,10-Methenyltetrahydrofolate | cytosol | - | IIE_RS27750 or WP_000088589.1 | -
dihydropteroate synthase | 2-Amino-4-hydroxy-6-hydroxymethyl-7,8-dihydropteridine diphosphate + 4-Aminobenzoate -> Dihydropteroate + Diphosphate | cytosol | 2.5.1.15 | 1053225.3.4870_16.peg | -
alkaline phosphatase (Dihydroneopterin) | 7,8-dihydroneopterin 3-triphosphate(4-) + 3 H2O -> Dihydroneopterin + 2 H+ + 3 phosphate | cytosol | 3.1.3.1 | WP_000454754.1 or WP_000418936.1 or WP_000347517.1 or WP_000935913.1 or WP_042883392.1 or IIE_RS03055 or WP_000434872.1 or WP_000435017.1 or WP_000880691.1 or WP_000714912.1 or IIE_RS10150 | -
dihydroneopterin aldolase | Dihydroneopterin -> 2-Amino-4-hydroxy-6-hydroxymethyl-7,8-dihydropteridine + glycolaldehyde | cytosol | 4.1.2.25 | 1053225.3.4871_7.peg | -
2-amino-4-hydroxy-6-hydroxymethyldihydropteridine diphosphokinase | 2-Amino-4-hydroxy-6-hydroxymethyl-7,8-dihydropteridine + ATP -> 2-Amino-4-hydroxy-6-hydroxymethyl-7,8-dihydropteridine diphosphate + AMP + H+ | cytosol | 2.7.6.3 | 1053225.3.4872.peg | -
Meso-diaminopimelate D-dehydrogenase | meso-2,6-Diaminoheptanedioate + H2O + NADP+ <-> H+ + L-2-Amino-6-oxopimelate + NADPH + Ammonium | cytosol | 1.4.1.16 | 1053225.3.3563.peg | -
Dihydroneopterin triphosphate pyrophosphatase | 7,8-dihydroneopterin 3-triphosphate(4-) + H2O -> Dihydroneopterin monophosphate + H+ + Diphosphate | cytosol | 3.6.1.- | - | -
Dihydroneopterin monophosphate dephosphorylase | Dihydroneopterin monophosphate + H2O -> Dihydroneopterin + phosphate | cytosol | 3.6.1.- | - | -
5-Formethyltetrahydrofolate Cyclo-Ligase | 5-formyltetrahydrofolate(2-) + ATP -> ADP + 5,10-Methenyltetrahydrofolate + phosphate | cytosol | 6.3.3.2 | WP_000366599.1 or WP_000642750.1 or IIE_RS03465 | -
GTP 7, 8-8, 9-Dihydrolase | GTP + H2O -> Formamidopyrimidine nucleoside triphosphate | cytosol | 3.5.4.16 | IIE_RS17255 or (IIE_RS10010 or WP_000517625.1) | -
Formamidopyrimidine Nucleoside Triphosphate 7, 8-8, 9-Dihydrolase | Formamidopyrimidine nucleoside triphosphate + H2O -> 2,5-Diaminopyrimidine nucleoside triphosphate + Formate + H+ | cytosol | 3.5.4.16 | IIE_RS17255 or (IIE_RS10010 or WP_000517625.1) | -
GTP 7, 8-8, 9-Dihydrolase | 2,5-Diaminopyrimidine nucleoside triphosphate -> 2,5-Diamino-6-(5-triphosphoryl-3,4-trihydroxy-2-oxopentyl)- amino-4-oxopyrimidine | cytosol | 3.5.4.16 | IIE_RS17255 or (IIE_RS10010 or WP_000517625.1) | -
2-Amino-4-Hydroxy-6- (Erythro-1, 2, 3-Trihydroxypropyl) Dihydropteridine Triphosphate 7, 8-8, 9-Dihydrolase | 7,8-dihydroneopterin 3-triphosphate(4-) + H2O -> 2,5-Diamino-6-(5-triphosphoryl-3,4-trihydroxy-2-oxopentyl)- amino-4-oxopyrimidine | cytosol | 3.5.4.16 | IIE_RS17255 or (IIE_RS10010 or WP_000517625.1) | -